Carbon metabolism - Torulaspora delbrueckii
KEGG pathway tdl01200
Organism: Torulaspora delbrueckii (Eukaryotes > Fungi > Ascomycetes > Saccharomycetes)
Projected from a reference pathway through KEGG orthologs, so not all of it need apply to this organism.
Class: Pathway map

Carbon metabolism is the most basic aspect of life. This map presents an overall view of central carbon metabolism, where the number of carbons is shown for each compound denoted by a circle, excluding a cofactor (CoA, CoM, THF, or THMPT) that is replaced by an asterisk. The map contains carbon utilization pathways of glycolysis (map00010), pentose phosphate pathway (map00030), and citrate cycle (map00020), and six known carbon fixation pathways (map00710 and map00720) as well as some pathways of methane metabolism (map00680). The six carbon fixation pathways are: (1) reductive pentose phosphate cycle (Calvin cycle) in plants and cyanobacteria that perform oxygenic photosynthesis, (2) reductive citrate cycle in photosynthetic green sulfur bacteria and some chemolithoautotrophs, (3) 3-hydroxypropionate bi-cycle in photosynthetic green nonsulfur bacteria, two variants of 4-hydroxybutyrate pathways in Crenarchaeota called (4) hydroxypropionate-hydroxybutyrate cycle and (5) dicarboxylate-hydroxybutyrate cycle, and (6) reductive acetyl-CoA pathway in methanogenic bacteria.

Pentose phosphate pathway (Pentose phosphate cycle) (module M00004, complete in this genome):
1. beta-D-Glucose 6-phosphate => D-Glucono-1,5-lactone 6-phosphate. beta-D-Glucose 6-phosphate + NADP+ <=> D-Glucono-1,5-lactone 6-phosphate + NADPH + H+ (R02736, EC 1.1.1.363, 1.1.1.49). Catalysed by glucose-6-phosphate 1-dehydrogenase: TDEL0E00380 (TDEL_0E00380). Alternatively: beta-D-Glucose 6-phosphate + NAD+ <=> D-Glucono-1,5-lactone 6-phosphate + NADH + H+ (R10907, EC 1.1.1.363). Catalysed by glucose-6-phosphate 1-dehydrogenase: TDEL0E00380.
2. D-Glucono-1,5-lactone 6-phosphate => 6-Phospho-D-gluconate. D-Glucono-1,5-lactone 6-phosphate + H2O <=> 6-Phospho-D-gluconate (R02035, EC 3.1.1.31). Catalysed by 6-phosphogluconolactonase: TDEL0A07600 (TDEL_0A07600), TDEL0G01020 (TDEL_0G01020).
3. 6-Phospho-D-gluconate => D-Ribulose 5-phosphate. 6-Phospho-D-gluconate + NADP+ <=> D-Ribulose 5-phosphate + CO2 + NADPH + H+ (R01528, EC 1.1.1.44). Catalysed by 6-phosphogluconate dehydrogenase: TDEL0G00790 (TDEL_0G00790). Alternatively: 6-Phospho-D-gluconate + NAD+ <=> D-Ribulose 5-phosphate + CO2 + NADH + H+ (R10221, EC 1.1.1.343). Catalysed by 6-phosphogluconate dehydrogenase: TDEL0G00790.
4. D-Ribulose 5-phosphate <=> D-Xylulose 5-phosphate (R01529, EC 5.1.3.1). Catalysed by ribulose-phosphate 3-epimerase: TDEL0H01160 (TDEL_0H01160).
5. From the product of step 3: D-Ribulose 5-phosphate <=> D-Ribose 5-phosphate. D-Ribose 5-phosphate <=> D-Ribulose 5-phosphate (R01056, EC 5.3.1.6). Catalysed by ribose 5-phosphate isomerase A: TDEL0F01420 (TDEL_0F01420).
6. D-Ribose 5-phosphate + D-Xylulose 5-phosphate <=> Sedoheptulose 7-phosphate + D-Glyceraldehyde 3-phosphate. Sedoheptulose 7-phosphate + D-Glyceraldehyde 3-phosphate <=> D-Ribose 5-phosphate + D-Xylulose 5-phosphate (R01641, EC 2.2.1.1). Catalysed by transketolase: TDEL0C05140 (TDEL_0C05140).
7. Sedoheptulose 7-phosphate + D-Glyceraldehyde 3-phosphate <=> D-Erythrose 4-phosphate + D-Fructose 6-phosphate (R08575, EC 2.2.1.2). Catalysed by transaldolase: TDEL0E01870 (TDEL_0E01870).
8. D-Erythrose 4-phosphate + D-Xylulose 5-phosphate <=> D-Fructose 6-phosphate + D-Glyceraldehyde 3-phosphate. D-Fructose 6-phosphate + D-Glyceraldehyde 3-phosphate <=> D-Erythrose 4-phosphate + D-Xylulose 5-phosphate (R01067, EC 2.2.1.1). Catalysed by transketolase: TDEL0C05140.
9. D-Fructose 6-phosphate <=> alpha-D-Glucose 6-phosphate. alpha-D-Glucose 6-phosphate <=> D-Fructose 6-phosphate (R13199, EC 5.3.1.9). Catalysed by glucose-6-phosphate isomerase: TDEL0B02990 (TDEL_0B02990).
10. alpha-D-Glucose 6-phosphate <=> beta-D-Glucose 6-phosphate (R02739, EC 5.3.1.9). Catalysed by glucose-6-phosphate isomerase: TDEL0B02990.

Glycolysis (Embden-Meyerhof pathway), glucose => pyruvate (module M00001, complete in this genome):
1. alpha-D-Glucose => alpha-D-Glucose 6-phosphate. ATP + alpha-D-Glucose <=> ADP + alpha-D-Glucose 6-phosphate (R01786, EC 2.7.1.1). Catalysed by hexokinase: TDEL0C06700 (TDEL_0C06700), TDEL0D06490 (TDEL_0D06490).
2. alpha-D-Glucose 6-phosphate <=> D-Fructose 6-phosphate. Reaction R13199 (TDEL0B02990), as in step 9 of module M00004.
3. D-Fructose 6-phosphate => D-Fructose 1,6-bisphosphate. ATP + D-Fructose 6-phosphate <=> ADP + D-Fructose 1,6-bisphosphate (R00756, EC 2.7.1.11). Catalysed by 6-phosphofructokinase 1: TDEL0A07180 (TDEL_0A07180), TDEL0G01090 (TDEL_0G01090).
4. D-Fructose 1,6-bisphosphate <=> Glycerone phosphate + D-Glyceraldehyde 3-phosphate (R01068, EC 4.1.2.13). Catalysed by fructose-bisphosphate aldolase, class II: TDEL0B06660 (TDEL_0B06660).
5. Glycerone phosphate <=> D-Glyceraldehyde 3-phosphate. D-Glyceraldehyde 3-phosphate <=> Glycerone phosphate (R01015, EC 5.3.1.1). Catalysed by triosephosphate isomerase (TIM): TDEL0D03380 (TDEL_0D03380).
6. D-Glyceraldehyde 3-phosphate <=> 3-Phospho-D-glyceroyl phosphate. D-Glyceraldehyde 3-phosphate + Orthophosphate + NAD+ <=> 3-Phospho-D-glyceroyl phosphate + NADH + H+ (R01061, EC 1.2.1.12). Catalysed by glyceraldehyde 3-phosphate dehydrogenase (phosphorylating): TDEL0E04750 (TDEL_0E04750).
7. 3-Phospho-D-glyceroyl phosphate <=> 3-Phospho-D-glycerate. ATP + 3-Phospho-D-glycerate <=> ADP + 3-Phospho-D-glyceroyl phosphate (R01512, EC 2.7.2.3). Catalysed by phosphoglycerate kinase: TDEL0B05750 (TDEL_0B05750).
8. 3-Phospho-D-glycerate <=> 2-Phospho-D-glycerate. 2-Phospho-D-glycerate <=> 3-Phospho-D-glycerate (R01518, EC 5.4.2.11). Catalysed by 2,3-bisphosphoglycerate-dependent phosphoglycerate mutase: TDEL0D04510 (TDEL_0D04510), TDEL0E03690 (TDEL_0E03690).
9. 2-Phospho-D-glycerate <=> Phosphoenolpyruvate. 2-Phospho-D-glycerate <=> Phosphoenolpyruvate + H2O (R00658, EC 4.2.1.11). Catalysed by enolase 1/2/3: TDEL0G00860 (TDEL_0G00860).
10. Phosphoenolpyruvate => Pyruvate. ATP + Pyruvate <=> ADP + Phosphoenolpyruvate (R00200, EC 2.7.1.40). Catalysed by pyruvate kinase: TDEL0H04060 (TDEL_0H04060).

Citrate cycle (TCA cycle, Krebs cycle) (module M00009, complete in this genome):
1. Acetyl-CoA + Oxaloacetate <=> Citrate. Citrate + CoA <=> Acetyl-CoA + H2O + Oxaloacetate (R00351, EC 2.3.3.1). Catalysed by citrate synthase: TDEL0B05830 (TDEL_0B05830), TDEL0C01210 (TDEL_0C01210).
2. Citrate => Isocitrate. Citrate <=> cis-Aconitate + H2O (R01325, EC 4.2.1.3). Catalysed by aconitate hydratase: TDEL0E05580 (TDEL_0E05580). Then: Isocitrate <=> cis-Aconitate + H2O (R01900, EC 4.2.1.3). Catalysed by aconitate hydratase: TDEL0E05580. Alternatively: Citrate <=> Isocitrate (R01324, EC 4.2.1.3). Catalysed by aconitate hydratase: TDEL0E05580.
3. Isocitrate => 2-Oxoglutarate. Isocitrate + NADP+ <=> Oxalosuccinate + NADPH + H+ (R01899, EC 1.1.1.42). Catalysed by isocitrate dehydrogenase: TDEL0B06100 (TDEL_0B06100), TDEL0E01160 (TDEL_0E01160). Then: Oxalosuccinate <=> 2-Oxoglutarate + CO2 (R00268, EC 1.1.1.42). Catalysed by isocitrate dehydrogenase: TDEL0B06100, TDEL0E01160. Alternatively: Isocitrate + NADP+ <=> 2-Oxoglutarate + CO2 + NADPH + H+ (R00267, EC 1.1.1.42). Catalysed by isocitrate dehydrogenase: TDEL0B06100, TDEL0E01160. Alternatively: Isocitrate + NAD+ <=> 2-Oxoglutarate + CO2 + NADH + H+ (R00709, EC 1.1.1.41). Catalysed by isocitrate dehydrogenase (NAD+): TDEL0A03370 (TDEL_0A03370), TDEL0C03840 (TDEL_0C03840).
4. 2-Oxoglutarate + Enzyme N6-(lipoyl)lysine => [Dihydrolipoyllysine-residue succinyltransferase] S-succinyldihydrolipoyllysine. 2-Oxoglutarate + Thiamin diphosphate <=> 3-Carboxy-1-hydroxypropyl-ThPP + CO2 (R00621, EC 1.2.4.2). Catalysed by 2-oxoglutarate dehydrogenase E1 component: TDEL0C04540 (TDEL_0C04540). Then: 3-Carboxy-1-hydroxypropyl-ThPP + Enzyme N6-(lipoyl)lysine <=> [Dihydrolipoyllysine-residue succinyltransferase] S-succinyldihydrolipoyllysine + Thiamin diphosphate (R03316, EC 1.2.4.2). Catalysed by 2-oxoglutarate dehydrogenase E1 component: TDEL0C04540. Alternatively: 2-Oxoglutarate + Enzyme N6-(lipoyl)lysine <=> [Dihydrolipoyllysine-residue succinyltransferase] S-succinyldihydrolipoyllysine + CO2 (R01700, EC 1.2.4.2). Catalysed by 2-oxoglutarate dehydrogenase E1 component: TDEL0C04540.
5. [Dihydrolipoyllysine-residue succinyltransferase] S-succinyldihydrolipoyllysine => Succinyl-CoA + Enzyme N6-(dihydrolipoyl)lysine. Succinyl-CoA + Enzyme N6-(dihydrolipoyl)lysine <=> CoA + [Dihydrolipoyllysine-residue succinyltransferase] S-succinyldihydrolipoyllysine (R02570, EC 2.3.1.61). Catalysed by 2-oxoglutarate dehydrogenase E2 component (dihydrolipoamide succinyltransferase): TDEL0F04540 (TDEL_0F04540).
6. Enzyme N6-(dihydrolipoyl)lysine => Enzyme N6-(lipoyl)lysine. Enzyme N6-(dihydrolipoyl)lysine + NAD+ <=> Enzyme N6-(lipoyl)lysine + NADH + H+ (R07618, EC 1.8.1.4). Catalysed by dihydrolipoyl dehydrogenase: TDEL0C00820 (TDEL_0C00820).
7. Succinyl-CoA <=> Succinate. GTP + Succinate + CoA <=> GDP + Orthophosphate + Succinyl-CoA (R00432, EC 6.2.1.4). Catalysed by succinyl-CoA synthetase alpha subunit: TDEL0A03420 (TDEL_0A03420); succinyl-CoA synthetase beta subunit: TDEL0G01060 (TDEL_0G01060). Alternatively: ITP + Succinate + CoA <=> IDP + Orthophosphate + Succinyl-CoA (R00727, EC 6.2.1.4). Catalysed by succinyl-CoA synthetase alpha subunit: TDEL0A03420; succinyl-CoA synthetase beta subunit: TDEL0G01060.
8. Succinate <=> Fumarate. Quinone + Succinate <=> Hydroquinone + Fumarate (R02164, EC 1.3.5.1). Catalysed by succinate dehydrogenase (ubiquinone) flavoprotein subunit: TDEL0E03730 (TDEL_0E03730); succinate dehydrogenase (ubiquinone) iron-sulfur subunit: TDEL0G01780 (TDEL_0G01780); succinate dehydrogenase (ubiquinone) cytochrome b560 subunit: TDEL0A01980 (TDEL_0A01980); succinate dehydrogenase (ubiquinone) membrane anchor subunit: TDEL0F05010 (TDEL_0F05010).
9. Fumarate <=> (S)-Malate. (S)-Malate <=> Fumarate + H2O (R01082, EC 4.2.1.2). Catalysed by fumarate hydratase, class II: TDEL0G04580 (TDEL_0G04580).
10. (S)-Malate <=> Oxaloacetate. (S)-Malate + NAD+ <=> Oxaloacetate + NADH + H+ (R00342, EC 1.1.1.37). Catalysed by malate dehydrogenase: TDEL0B07350 (TDEL_0B07350), TDEL0E00560 (TDEL_0E00560), TDEL0G03230 (TDEL_0G03230).

Glyoxylate cycle (module M00012, complete in this genome):
1. Acetyl-CoA + Oxaloacetate <=> Citrate. Reaction R00351 (TDEL0B05830, TDEL0C01210), as in step 1 of module M00009.
2. Citrate => cis-Aconitate. Reaction R01325 (TDEL0E05580), as in step 2 of module M00009.
3. cis-Aconitate => Isocitrate. Reaction R01900 (TDEL0E05580), as in step 2 of module M00009.
4. Isocitrate => Glyoxylate. Isocitrate <=> Succinate + Glyoxylate (R00479, EC 4.1.3.1). Catalysed by isocitrate/methylisocitrate lyase: TDEL0C01320 (TDEL_0C01320), TDEL0H01970 (TDEL_0H01970).
5. Acetyl-CoA + Glyoxylate <=> (S)-Malate. (S)-Malate + CoA <=> Acetyl-CoA + H2O + Glyoxylate (R00472, EC 2.3.3.9). Catalysed by malate synthase: TDEL0B05190 (TDEL_0B05190).
6. (S)-Malate <=> Oxaloacetate. Reaction R00342 (TDEL0B07350, TDEL0E00560, TDEL0G03230), as in step 10 of module M00009.

Glycine cleavage system (module M00621, complete in this genome):
1. Glycine + Lipoylprotein <=> [Protein]-S8-aminomethyldihydrolipoyllysine + CO2 (R03425, EC 1.4.4.2). Catalysed by glycine cleavage system P protein (glycine dehydrogenase): TDEL0A06900 (TDEL_0A06900).
2. [Protein]-S8-aminomethyldihydrolipoyllysine + Tetrahydrofolate <=> Dihydrolipoylprotein + 5,10-Methylenetetrahydrofolate + Ammonia (R04125, EC 2.1.2.10). Catalysed by glycine cleavage system T protein (aminomethyltransferase): TDEL0D03790 (TDEL_0D03790).
3. Dihydrolipoylprotein => Lipoylprotein. Dihydrolipoylprotein + NAD+ <=> Lipoylprotein + NADH + H+ (R03815, EC 1.8.1.4). Catalysed by dihydrolipoyl dehydrogenase: TDEL0C00820.
4. From the substrate of step 2: Glycine + Tetrahydrofolate => Ammonia + 5,10-Methylenetetrahydrofolate. Glycine + Tetrahydrofolate + NAD+ <=> 5,10-Methylenetetrahydrofolate + Ammonia + CO2 + NADH + H+ (R01221, EC 1.4.1.27). Catalysed by glycine cleavage system P protein (glycine dehydrogenase): TDEL0A06900; dihydrolipoyl dehydrogenase: TDEL0C00820; glycine cleavage system T protein (aminomethyltransferase): TDEL0D03790; glycine cleavage system H protein: TDEL0H04260 (TDEL_0H04260).

Serine biosynthesis, glycerate-3P => serine (module M00020, complete in this genome):
1. 3-Phospho-D-glycerate => 3-Phosphonooxypyruvate. 3-Phospho-D-glycerate + NAD+ <=> 3-Phosphonooxypyruvate + NADH + H+ (R01513, EC 1.1.1.95). Catalysed by D-3-phosphoglycerate dehydrogenase / 2-oxoglutarate reductase: TDEL0H01710 (TDEL_0H01710).
2. 3-Phosphonooxypyruvate => O-Phospho-L-serine. O-Phospho-L-serine + 2-Oxoglutarate <=> 3-Phosphonooxypyruvate + L-Glutamate (R04173, EC 2.6.1.52). Catalysed by phosphoserine aminotransferase: TDEL0G03870 (TDEL_0G03870).
3. O-Phospho-L-serine => L-Serine. O-Phospho-L-serine + H2O <=> L-Serine + Orthophosphate (R00582, EC 3.1.3.3). Catalysed by phosphoserine phosphatase: TDEL0E05040 (TDEL_0E05040).

Reductive pentose phosphate cycle (Calvin cycle) (module M00165, partly present):
1. CO2 + D-Ribulose 1,5-bisphosphate => 3-Phospho-D-glycerate. Reaction R00024. No gene is listed for this step.
2. 3-Phospho-D-glycerate <=> 3-Phospho-D-glyceroyl phosphate. Reaction R01512 (TDEL0B05750), as in step 7 of module M00001.
3. 3-Phospho-D-glyceroyl phosphate <=> D-Glyceraldehyde 3-phosphate. Reaction R01061 (TDEL0E04750), as in step 6 of module M00001.
4. D-Glyceraldehyde 3-phosphate <=> Glycerone phosphate. Reaction R01015 (TDEL0D03380), as in step 5 of module M00001.
5. D-Glyceraldehyde 3-phosphate + Glycerone phosphate <=> D-Fructose 1,6-bisphosphate. Reaction R01068 (TDEL0B06660), as in step 4 of module M00001.
6. D-Fructose 1,6-bisphosphate => D-Fructose 6-phosphate. D-Fructose 1,6-bisphosphate + H2O <=> D-Fructose 6-phosphate + Orthophosphate (R00762, EC 3.1.3.11). Catalysed by fructose-1,6-bisphosphatase I: TDEL0E01450 (TDEL_0E01450).
7. D-Fructose 6-phosphate + D-Glyceraldehyde 3-phosphate <=> D-Erythrose 4-phosphate + D-Xylulose 5-phosphate. Reaction R01067 (TDEL0C05140), as in step 8 of module M00004.
8. D-Erythrose 4-phosphate + Glycerone phosphate => Sedoheptulose 1,7-bisphosphate. Sedoheptulose 1,7-bisphosphate <=> Glycerone phosphate + D-Erythrose 4-phosphate (R01829, EC 4.1.2.13). Catalysed by fructose-bisphosphate aldolase, class II: TDEL0B06660.
9. From the product of step 7: D-Erythrose 4-phosphate + D-Fructose 6-phosphate <=> Sedoheptulose 7-phosphate + D-Glyceraldehyde 3-phosphate. Reaction R08575 (TDEL0E01870), as in step 7 of module M00004.
10. From the product of step 8: Sedoheptulose 1,7-bisphosphate => Sedoheptulose 7-phosphate. Reaction R01845. No gene is listed for this step.
11. Sedoheptulose 7-phosphate + D-Glyceraldehyde 3-phosphate <=> D-Ribose 5-phosphate + D-Xylulose 5-phosphate. Reaction R01641 (TDEL0C05140), as in step 6 of module M00004.
12. D-Ribose 5-phosphate <=> D-Ribulose 5-phosphate. Reaction R01056 (TDEL0F01420), as in step 5 of module M00004.
13. From the product of step 11: D-Xylulose 5-phosphate <=> D-Ribulose 5-phosphate. Reaction R01529 (TDEL0H01160), as in step 4 of module M00004.
14. D-Ribulose 5-phosphate => D-Ribulose 1,5-bisphosphate. Reaction R01523. No gene is listed for this step.

Photorespiration (module M00532, partly present):
1. D-Ribulose 1,5-bisphosphate => 2-Phosphoglycolate + 3-Phospho-D-glycerate. Reaction R03140. No gene is listed for this step.
2. 2-Phosphoglycolate => Glycolate. Reaction R01334. No gene is listed for this step.
3. Glycolate + Oxygen => Glyoxylate + Hydrogen peroxide. Reaction R00475. No gene is listed for this step.
4. Hydrogen peroxide => Oxygen. 2 Hydrogen peroxide <=> Oxygen + 2 H2O (R00009, EC 1.11.1.6). Catalysed by catalase: TDEL0B00100 (TDEL_0B00100), TDEL0B01400 (TDEL_0B01400), TDEL0C05600 (TDEL_0C05600).
5. From the product of step 3: Glyoxylate + L-Glutamate => 2-Oxoglutarate + Glycine. Glycine + 2-Oxoglutarate <=> Glyoxylate + L-Glutamate (R00372, EC 2.6.1.44). Catalysed by alanine-glyoxylate transaminase / serine-glyoxylate transaminase / serine-pyruvate transaminase: TDEL0C00620 (TDEL_0C00620).
- Alternative to step 5: Glyoxylate => Glycine. L-Alanine + Glyoxylate <=> Pyruvate + Glycine (R00369, EC 2.6.1.44). Catalysed by alanine-glyoxylate transaminase / serine-glyoxylate transaminase / serine-pyruvate transaminase: TDEL0C00620.
6. Glycine => L-Serine. 5,10-Methylenetetrahydrofolate + Glycine + H2O <=> Tetrahydrofolate + L-Serine (R00945, EC 2.1.2.1). Catalysed by glycine hydroxymethyltransferase: TDEL0C00630 (TDEL_0C00630), TDEL0D02070 (TDEL_0D02070).
7. L-Serine + Glyoxylate <=> Hydroxypyruvate + Glycine (R00588, EC 2.6.1.45). Catalysed by alanine-glyoxylate transaminase / serine-glyoxylate transaminase / serine-pyruvate transaminase: TDEL0C00620.
8. Hydroxypyruvate => D-Glycerate. Reaction R01388 or R01392. No gene is listed for this step.
9. D-Glycerate => 3-Phospho-D-glycerate. ATP + D-Glycerate <=> ADP + 3-Phospho-D-glycerate (R01514, EC 2.7.1.31). Catalysed by D-glycerate 3-kinase: TDEL0E04970 (TDEL_0E04970).
10. From the product of step 7: Glycine => Ammonia. Reaction R01221 (TDEL0A06900, TDEL0C00820, TDEL0D03790, TDEL0H04260), as in step 4 of module M00621.

C4-dicarboxylic acid cycle, NAD - malic enzyme type (module M00171, partly present):
1. Phosphoenolpyruvate => Oxaloacetate. Reaction R00345. No gene is listed for this step.
2. Oxaloacetate <=> L-Aspartate. L-Aspartate + 2-Oxoglutarate <=> Oxaloacetate + L-Glutamate (R00355, EC 2.6.1.1). Catalysed by aspartate aminotransferase, cytoplasmic: TDEL0A01940 (TDEL_0A01940); aspartate aminotransferase, mitochondrial: TDEL0A02510 (TDEL_0A02510).
3. L-Aspartate <=> Oxaloacetate. Reaction R00355 (TDEL0A01940, TDEL0A02510), as in step 2 of module M00171.
4. Oxaloacetate <=> (S)-Malate. Reaction R00342 (TDEL0B07350, TDEL0E00560, TDEL0G03230), as in step 10 of module M00009.
5. (S)-Malate <=> Pyruvate. (S)-Malate + NAD+ <=> Pyruvate + CO2 + NADH + H+ (R00214, EC 1.1.1.38). Catalysed by malate dehydrogenase (oxaloacetate-decarboxylating): TDEL0A03040 (TDEL_0A03040).
6. Pyruvate <=> L-Alanine. L-Alanine + 2-Oxoglutarate <=> Pyruvate + L-Glutamate (R00258, EC 2.6.1.2). Catalysed by alanine transaminase: TDEL0F03900 (TDEL_0F03900).
7. L-Alanine <=> Pyruvate. Reaction R00258 (TDEL0F03900), as in step 6 of module M00171.
8. Pyruvate => Phosphoenolpyruvate. Reaction R00206. No gene is listed for this step.

Malonate semialdehyde pathway, propanoyl-CoA => acetyl-CoA (module M00013, partly present):
1. Propanoyl-CoA => Propenoyl-CoA. Propanoyl-CoA + Oxygen <=> Propenoyl-CoA + Hydrogen peroxide (R12356, EC 1.3.3.6). Catalysed by acyl-CoA oxidase: TDEL0D05820 (TDEL_0D05820).
2. Propenoyl-CoA => 3-Hydroxypropionyl-CoA. 3-Hydroxypropionyl-CoA <=> Propenoyl-CoA + H2O (R03045, EC 4.2.1.-). Catalysed by multifunctional beta-oxidation protein: TDEL0A02960 (TDEL_0A02960).
3. 3-Hydroxypropionyl-CoA => 3-Hydroxypropanoate. 3-Hydroxypropanoate + CoA <=> 3-Hydroxypropionyl-CoA + H2O (R03158, EC 3.1.2.4). Catalysed by 3-hydroxyisobutyryl-CoA hydrolase: TDEL0D03540 (TDEL_0D03540).
4. 3-Hydroxypropanoate => 3-Oxopropanoate. Reaction R01608. No gene is listed for this step.
5. 3-Oxopropanoate => Acetyl-CoA. Reaction R00705 or R00706. No gene is listed for this step.

Further reactions:
- Acetoacetyl-CoA <=> Acetyl-CoA. 2 Acetyl-CoA <=> CoA + Acetoacetyl-CoA (R00238, EC 2.3.1.9). Catalysed by acetyl-CoA C-acetyltransferase: TDEL0B01570 (TDEL_0B01570).
- Pyruvate => Oxaloacetate. ATP + Pyruvate + HCO3- <=> ADP + Orthophosphate + Oxaloacetate (R00344, EC 6.4.1.1). Catalysed by pyruvate carboxylase: TDEL0G03550 (TDEL_0G03550).
- Acetate => Acetyl-CoA. ATP + Acetate + CoA <=> AMP + Diphosphate + Acetyl-CoA (R00235, EC 6.2.1.1). Catalysed by acetyl-CoA synthetase: TDEL0F04910 (TDEL_0F04910), TDEL0H04360 (TDEL_0H04360).
- Glycerone => Glycerone phosphate. ATP + Glycerone <=> ADP + Glycerone phosphate (R01011, EC 2.7.1.29). Catalysed by triose/dihydroxyacetone kinase / FAD-AMP lyase (cyclizing): TDEL0C00180 (TDEL_0C00180), TDEL0D00840 (TDEL_0D00840).
- Oxaloacetate => Phosphoenolpyruvate. ATP + Oxaloacetate <=> ADP + Phosphoenolpyruvate + CO2 (R00341, EC 4.1.1.49). Catalysed by phosphoenolpyruvate carboxykinase (ATP): TDEL0B02120 (TDEL_0B02120).
- O-Acetyl-L-serine + Hydrogen sulfide => L-Cysteine. O-Acetyl-L-serine + Hydrogen sulfide <=> L-Cysteine + Acetate (R00897, EC 2.5.1.47). Catalysed by cysteine synthase: TDEL0D01810 (TDEL_0D01810), TDEL0D03030 (TDEL_0D03030); O-acetylhomoserine/O-acetylserine sulfhydrylase: TDEL0E05620 (TDEL_0E05620).
- D-Ribose 5-phosphate <=> 5-Phospho-alpha-D-ribose 1-diphosphate. ATP + D-Ribose 5-phosphate <=> AMP + 5-Phospho-alpha-D-ribose 1-diphosphate (R01049, EC 2.7.6.1). Catalysed by ribose-phosphate pyrophosphokinase: TDEL0A03190 (TDEL_0A03190), TDEL0C01560 (TDEL_0C01560), TDEL0D04570 (TDEL_0D04570), TDEL0E00920 (TDEL_0E00920).
- 2-Methylcitrate => (Z)-But-2-ene-1,2,3-tricarboxylate. 2-Methylcitrate <=> (Z)-But-2-ene-1,2,3-tricarboxylate + H2O (R04424, EC 4.2.1.79). Catalysed by 2-methylcitrate dehydratase: TDEL0C01220 (TDEL_0C01220).
- Pyruvate => Acetyl-CoA. Pyruvate + CoA + NAD+ <=> Acetyl-CoA + CO2 + NADH + H+ (R00209, EC 1.2.1.104). Catalysed by pyruvate dehydrogenase E1 component subunit alpha: TDEL0F03730 (TDEL_0F03730); pyruvate dehydrogenase E1 component subunit beta: TDEL0G03510 (TDEL_0G03510); dihydrolipoyl dehydrogenase: TDEL0C00820; pyruvate dehydrogenase E2 component (dihydrolipoyllysine-residue acetyltransferase): TDEL0C04420 (TDEL_0C04420).
- Butanoyl-CoA => Crotonoyl-CoA. Butanoyl-CoA + FAD <=> FADH2 + Crotonoyl-CoA (R01175, EC 1.3.3.6). Catalysed by acyl-CoA oxidase: TDEL0D05820.
- 2-Oxoglutarate => Succinyl-CoA. 2-Oxoglutarate + CoA + NAD+ <=> Succinyl-CoA + CO2 + NADH + H+ (R08549, EC 1.2.1.105). Catalysed by 2-oxoglutarate dehydrogenase E1 component: TDEL0C04540; dihydrolipoyl dehydrogenase: TDEL0C00820; 2-oxoglutarate dehydrogenase E2 component (dihydrolipoamide succinyltransferase): TDEL0F04540.
- alpha-D-Glucose 6-phosphate <=> beta-D-Fructose 6-phosphate (R02740, EC 5.3.1.9). Catalysed by glucose-6-phosphate isomerase: TDEL0B02990.
- L-Serine => Ammonia + Pyruvate. L-Serine <=> Pyruvate + Ammonia (R00220, EC 4.3.1.17, 4.3.1.19). Catalysed by threonine dehydratase: TDEL0C01800 (TDEL_0C01800); L-serine/L-threonine ammonia-lyase: TDEL0D06540 (TDEL_0D06540).
- D-Gluconic acid => 6-Phospho-D-gluconate. ATP + D-Gluconic acid <=> ADP + 6-Phospho-D-gluconate (R01737, EC 2.7.1.12). Catalysed by gluconokinase: TDEL0B01580 (TDEL_0B01580).
- Formaldehyde => Formate. S-Formylglutathione + H2O <=> Formate + Glutathione (R00527, EC 3.1.2.12). Catalysed by S-formylglutathione hydrolase: TDEL0D01760 (TDEL_0D01760).
- Formaldehyde => Formate. S-(Hydroxymethyl)glutathione + NAD+ <=> S-Formylglutathione + NADH + H+ (R06983, EC 1.1.1.284). Catalysed by S-(hydroxymethyl)glutathione dehydrogenase / alcohol dehydrogenase: TDEL0C01980 (TDEL_0C01980).

Modules complete in this genome:
- Serine biosynthesis, glycerate-3P => serine (M00020)
- Citrate cycle, first carbon oxidation, oxaloacetate => 2-oxoglutarate (M00010)
- Citrate cycle, second carbon oxidation, 2-oxoglutarate => oxaloacetate (M00011)
- Glyoxylate cycle (M00012)
- Glycolysis, core module involving three-carbon compounds (M00002)
- Pentose phosphate pathway (Pentose phosphate cycle) (M00004)
- PRPP biosynthesis, ribose-5P => PRPP (M00005)
- Pentose phosphate pathway, oxidative phase, glucose-6P => ribulose-5P (M00006)
- Glycolysis (Embden-Meyerhof pathway), glucose => pyruvate (M00001)
- Pentose phosphate pathway, non-oxidative phase, fructose-6P => ribose-5P (M00007)
- Citrate cycle (TCA cycle, Krebs cycle) (M00009)
- Glycine cleavage system (M00621)
- Pyruvate oxidation, pyruvate => acetyl-CoA (M00307)
